# Xylene degradation - Staphylococcus aureus subsp. aureus ST228/18583 (MRSA)
KEGG pathway sauy00622
Organism: Staphylococcus aureus subsp. aureus ST228/18583 (MRSA) (Prokaryotes > Bacteria > Bacilli > Staphylococcus)
Derived from the reference map by orthology, which does not show that the pathway is active here.
Class: Metabolism > Xenobiotics biodegradation and metabolism

## Reactions
* 4-Methylcatechol => 2-Hydroxy-5-methyl-cis,cis-muconic semialdehyde. 4-Methylcatechol + Oxygen <=> 2-Hydroxy-5-methyl-cis,cis-muconic semialdehyde (R05295, EC 1.13.11.2). Catalysed by catechol 2,3-dioxygenase: SAI8T7_1018750.
* 2,3-Dihydroxytoluene => 2-Hydroxy-6-keto-2,4-heptadienoate. 2,3-Dihydroxytoluene + Oxygen <=> 2-Hydroxy-6-keto-2,4-heptadienoate (R04089, EC 1.13.11.2). Catalysed by catechol 2,3-dioxygenase: SAI8T7_1018750.
